Organism: Saccharomyces cerevisiae S288C
Source: YMDB

## Proteins
Probable 1-acyl-sn-glycerol-3-phosphate acyltransferase (SLC1, YDL052C, P33333); Glycerol-3-phosphate O-acyltransferase 1 (GPT1, YBL011W, P32784); Glycerol-3-phosphate O-acyltransferase 2 (GPT2, YKR067W, P36148); Lysophospholipid acyltransferase (ALE1, YOR175C, Q08548); CDP-diacylglycerol--glycerol-3-phosphate 3-phosphatidyltransferase (PGS1, YCL004W, P25578); Phosphatidate cytidylyltransferase (CDS1, YBR029C, P38221); Cardiolipin synthase (CRD1, YDL142C, Q07560); Lipase 5 (TGL5, YOR081C, Q12043); Lipase 4 (TGL4, YKR089C, P36165); Phosphatidylglycerophosphatase GEP4, mitochondrial (GEP4, YHR100C, P38812); Taz1p (N1NWI7); Cld1p (N1P9W4); Mitochondrial distribution and morphology protein 35 (MDM35, YKL053C-A, O60200); Mitochondrial distribution and morphology protein 10 (MDM10, YAL010C, P18409); Maintenance of mitochondrial morphology protein 1 (MMM1, YLL006W, P41800); Mitochondrial distribution and morphology protein 34 (MDM34, YGL219C, P53083); Phosphatidate cytidylyltransferase, mitochondrial (TAM41, YGR046W, P53230); Protein UPS1, mitochondrial (UPS1, YLR193C, Q05776); Lysophosphatidic acid:oleoyl-CoA acyltransferase 1 (LOA1, YPR139C, Q06508); Mitochondrial distribution and morphology protein 12 (MDM12, YOL009C, Q92328)

## Metabolites
Coenzyme A; Glycerol 3-phosphate; Pyrophosphate; LPA(16:0/0:0); Cytidine triphosphate; Palmityl-CoA; Dihydroxyacetone phosphate; Cytidine monophosphate; NADPH; NADP; hexadec-2-enoyl-CoA; palmitoyl-CoA; hydron; water; phosphate; PA(16:0/16:1(9Z)); CL(10:0/16:1(11Z)/20:1(11Z)/26:0); 1-MLCL(0:0/16:0/16:0/16:0); 2-MLCL(16:0/16:0/16:0/0:0); CDP-DG(10:0/16:1(11Z)); CDP-DG(20:1(11Z)/26:0); PA(10:0/16:1(11Z)); PGP(16:0/16:0); PG(16:0/16:0); Glycerone phosphate

## Reactions of these enzymes among the pathway's metabolites
1. PA(10:0/16:1(11Z)) + Hydrogen Ion + Cytidine triphosphate => Pyrophosphate + CDP-DG(10:0/16:1(11Z)); enzyme: Phosphatidate cytidylyltransferase (CDS1), Phosphatidate cytidylyltransferase, mitochondrial (TAM41)
2. CDP-DG(10:0/16:1(11Z)) + Glycerol 3-phosphate => PGP(16:0/16:0) + Hydrogen Ion + Cytidine monophosphate; enzyme: CDP-diacylglycerol--glycerol-3-phosphate 3-phosphatidyltransferase (PGS1)
3. PGP(16:0/16:0) + water => phosphate + PG(16:0/16:0); enzyme: Phosphatidylglycerophosphatase GEP4, mitochondrial (GEP4)
4. PG(16:0/16:0) + CDP-DG(20:1(11Z)/26:0) => Cytidine monophosphate + Hydrogen Ion + CL(10:0/16:1(11Z)/20:1(11Z)/26:0); enzyme: Cardiolipin synthase (CRD1)
5. CL(10:0/16:1(11Z)/20:1(11Z)/26:0) => 1-MLCL(0:0/16:0/16:0/16:0); enzyme: Cld1p (N1P9W4)
6. 2-MLCL(16:0/16:0/16:0/0:0) => CL(10:0/16:1(11Z)/20:1(11Z)/26:0); enzyme: Taz1p (N1NWI7)

Pathway: Cardiolipin Biosynthesis CL(10:0/16:1(11Z)/20:1(11Z)/26:0) (PW005437)